Fatty acid oxidation in Homo sapiens (part 17 of 26)
Subsystem of Male whole body metabolic reconstruction, Harvetta. (Digital-Metabolic-Twin-Centre/gpuGEM), a genome-scale metabolic model of Homo sapiens. It holds 5233 reactions and 87 genes.

3260. Beta Oxidation of Long Chain Fatty Acid
   H2O + NAD + CoA + Cervonyl Coenzyme A → Hydrogen Ion + NADH + Acetyl-CoA + "(5Z,8Z,11Z,14Z,17Z)-Icosapentaenoyl-CoA"  (mitochondrion)
   Genes: ACADS or ACADM

3261. Beta Oxidation of Fatty Acid
   H2O + NAD + CoA + "(5Z,8Z,11Z,14Z,17Z)-Icosapentaenoyl-CoA" → Hydrogen Ion + NADH + Acetyl-CoA + Stearidonoyl CoA  (mitochondrion)
   Genes: ACADM or ACADS

3262. Beta Oxidation of Fatty Acid
   5 H2O + 5 NAD + 5 CoA + FAD + Stearidonoyl CoA → 5 Hydrogen Ion + 5 NADH + 5 Acetyl-CoA + FADH + Octanoyl-CoA  (mitochondrion)
   Genes: ACADM or ACADS

3263. Beta Oxidation of Med/Long Chain Fatty Acid
   3 H2O + 3 NAD + 3 CoA + 3 FAD + Octanoyl-CoA → 3 Hydrogen Ion + 3 NADH + 4 Acetyl-CoA + 3 FADH  (mitochondrion)
   Genes: ACADS or ACADM

3264. Octanoyl Coenzyme A:L-Carnitine O-Octanoyltransferase
   CoA + L-Octanoylcarnitine ⇌ L-Carnitine + Octanoyl-CoA  (mitochondrion)
   Genes: CROT

3265. "Carnitine O-Aceyltransferase, Mitochondrial"
   CoA + Propionylcarnitine ⇌ Propionyl-CoA + L-Carnitine  (mitochondrion)
   Genes: CRAT

3266. Carnitine Transferase
   CoA + "4Z,7Z,10Z,13Z,16Z-Docosapentaenoylcarnitine" ⇌ L-Carnitine + "Docosa-4,7,10,13,16-pentaenoyl CoA"  (mitochondrion)
   Genes: CPT2

3267. Carnitine Transferase
   CoA + "8Z,11Z,14Z,17Z-Eicosatetraenoylcarnitine" ⇌ L-Carnitine + Eicosatetranoyl coenzyme A  (mitochondrion)
   Genes: CPT2

3268. Carnitine Transferase
   CoA + Elaidic carnitine ⇌ L-Carnitine + trans-Octadec-2-enoyl-CoA  (mitochondrion)
   Genes: CPT2

3269. Carnitine Transferase
   CoA + "6Z,9Z-Octadecadienoylcarnitine" ⇌ L-Carnitine + "(6Z,9Z)-Octadecadienoyl Coenzyme A"  (mitochondrion)
   Genes: CPT2

3270. Carnitine Transferase
   CoA + Linoleyl carnitine ⇌ L-Carnitine + Linoleoyl-CoA  (mitochondrion)
   Genes: CPT2

3271. Carnitine Transferase
   CoA + Alpha-linolenyl carnitine ⇌ L-Carnitine + Alpha-Linolenoyl-CoA  (mitochondrion)
   Genes: CPT2

3272. Carnitine Transferase
   CoA + Gamma-linolenyl carnitine ⇌ L-Carnitine + Gamma-linolenoyl-CoA  (mitochondrion)
   Genes: CPT2

3273. R Group Transport into the Mitochondria
   CoA + R Total 3 Carnitine ⇌ L-Carnitine + R Total 3 Coenzyme A  (mitochondrion)
   Genes: CPT2

3274. Carnitine Transferase
   CoA + "6Z,9Z,12Z,15Z-Octadecatetraenoylcarnitine" ⇌ L-Carnitine + Stearidonoyl CoA  (mitochondrion)
   Genes: CPT2

3275. Carnitine Transferase
   CoA + "9Z,12Z,15Z,18Z,21Z-Tetracosapentaenoylcarnitine" ⇌ L-Carnitine + "(9Z,12Z,15Z,18Z,21Z)-Tetracosapentaenoyl Coenzyme A"  (mitochondrion)
   Genes: CPT2

3276. Carnitine Transferase
   CoA + "6Z,9Z,12Z,15Z,18Z-Tetracosapentaenoylcarnitine" ⇌ L-Carnitine + "Tetracosapentaenoyl coenzyme A, n-6"  (mitochondrion)
   Genes: CPT2

3277. Carnitine Transferase
   CoA + "9Z,12Z,15Z,18Z-Tetracosatetraenoylcarnitine" ⇌ L-Carnitine + Tetracosatetraenoyl CoA  (mitochondrion)
   Genes: CPT2

3278. Carnitine Transferase
   CoA + "5Z,8Z,11Z,14Z,17Z-Eicosapentaenoylcarnitine" ⇌ L-Carnitine + "(5Z,8Z,11Z,14Z,17Z)-Icosapentaenoyl-CoA"  (mitochondrion)
   Genes: CPT2

3279. Carnitine Transferase
   CoA + Tetradecenoylcarnitine ⇌ L-Carnitine + Tetradecanoyl-CoA  (mitochondrion)
   Genes: CPT2

3280. Active Transport
   Propionyl-CoA [cytosol] + L-Carnitine [mitochondrion] ⇌ Propionyl-CoA [mitochondrion] + L-Carnitine [cytosol]

3281. Carnitine O-Palmitoyltransferase
   Adrenyl coenzyme A + L-Carnitine ⇌ CoA + Ocosatetraenoylcarnitine  (cytosol)
   Genes: CPT1B or CPT1B or CPT1B or CPT1C or CPT1A or CPT1B

3282. Transport into the Mitochondria (Carnitine)
   Ocosatetraenoylcarnitine [cytosol] ⇌ Ocosatetraenoylcarnitine [mitochondrion]
   Genes: SLC25A20 or SLC25A20

3283. Carnitine Transferase
   L-Carnitine + Eicosanoyl-CoA ⇌ CoA + Eicosanoylcarnitine  (cytosol)
   Genes: CPT1B or CPT1A or CPT1B or CPT1B or CPT1B or CPT1C

3284. Transport into the Mitochondria (Carnitine)
   Eicosanoylcarnitine [cytosol] ⇌ Eicosanoylcarnitine [mitochondrion]
   Genes: SLC25A20

3285. Production of Palmitoylcarnitine, EC 2.3.1.21
   L-Carnitine + Palmityl-CoA ⇌ CoA + L-Palmitoylcarnitine  (cytosol)
   Genes: CPT1C or CPT1B or CPT1A or CPT1B or CPT1B

3286. C160 Transport into the Mitochondria
   L-Palmitoylcarnitine [cytosol] ⇌ L-Palmitoylcarnitine [mitochondrion]
   Genes: SLC25A20

3287. Production of Palmitoleoylcarnitine
   L-Carnitine + Palmitoleyl CoA ⇌ CoA + Palmitoleoyl-Carnitine  (cytosol)
   Genes: CPT1B or CPT1B or CPT1B or CPT1C or CPT1A or CPT1B

3288. C161 Transport into the Mitochondria
   Palmitoleoyl-Carnitine [cytosol] ⇌ Palmitoleoyl-Carnitine [mitochondrion]
   Genes: SLC25A20

3289. Carnitine O-Palmitoyltransferase
   L-Carnitine + (2E)-Hexadecenoyl-CoA ⇌ CoA + Trans-Hexadec-2-Enoyl Carnitine  (cytosol)
   Genes: CPT1C or CPT1B or CPT1B or CPT1B or CPT1A or CPT1B

3290. C161 Transport into the Mitochondria
   Trans-Hexadec-2-Enoyl Carnitine [cytosol] ⇌ Trans-Hexadec-2-Enoyl Carnitine [mitochondrion]
   Genes: SLC25A20

3291. Transport of Octadecenoyl Coenzyme A into Mitochondrial Matrix
   L-Carnitine + Oleoyl-CoA ⇌ CoA + Oleoylcarnitine  (cytosol)
   Genes: CPT1C or CPT1B or CPT1A or CPT1B or CPT1B or CPT1B

3292. C181 Transport into the Mitochondria
   Oleoylcarnitine [cytosol] ⇌ Oleoylcarnitine [mitochondrion]
   Genes: SLC25A20

3293. Carnitine C20:4 Transferase
   L-Carnitine + Arachidonyl-CoA ⇌ CoA + C20:4 Carnitine  (cytosol)
   Genes: CPT1A or CPT1B or CPT1B or CPT1B or CPT1B or CPT1C

3294. Arachidonic Acid Transport into the Mitochondria
   C20:4 Carnitine [cytosol] ⇌ C20:4 Carnitine [mitochondrion]
   Genes: SLC25A20

3295. Carnitine C22:6 Transferase
   L-Carnitine + Cervonyl Coenzyme A ⇌ CoA + Docosahexaenoylcarnitine  (cytosol)
   Genes: CPT1C or CPT1B or CPT1A or CPT1B or CPT1B or CPT1B

3296. C226 Transport into the Mitochondria
   Docosahexaenoylcarnitine [cytosol] ⇌ Docosahexaenoylcarnitine [mitochondrion]

3297. Carnitine O-Palmitoyltransferase
   L-Carnitine + "Docosa-4,7,10,13,16-pentaenoyl CoA" ⇌ CoA + "4Z,7Z,10Z,13Z,16Z-Docosapentaenoylcarnitine"  (cytosol)
   Genes: CPT1B or CPT1B or CPT1B or CPT1C or CPT1A or CPT1B

3298. Transport into the Mitochondria (Carnitine)
   "4Z,7Z,10Z,13Z,16Z-Docosapentaenoylcarnitine" [cytosol] ⇌ "4Z,7Z,10Z,13Z,16Z-Docosapentaenoylcarnitine" [mitochondrion]
   Genes: SLC25A20

3299. Dmnoncoacrncpt1
   L-Carnitine + "4,8 Dimethylnonanoyl Coenzyme A" ⇌ CoA + "4,8-Dimethylnonanoyl Carnitine"  (cytosol)

3300. "4, 8 Dimethylnonanoyl Carnitine Transport, Mitochondrial"
   "4,8-Dimethylnonanoyl Carnitine" [cytosol] ⇌ "4,8-Dimethylnonanoyl Carnitine" [mitochondrion]

3301. Dmnoncrncpt2
   CoA + "4,8-Dimethylnonanoyl Carnitine" ⇌ L-Carnitine + "4,8 Dimethylnonanoyl Coenzyme A"  (mitochondrion)

3302. Transport of Butyryl Carnitine in the Mitochondrial Matrix for Final Hydrolysis
   CoA + Butyrylcarnitine ⇌ Butyryl-CoA + L-Carnitine  (mitochondrion)
   Genes: CPT2

3303. "Fatty Acid Beta Oxidation (C4->C2), Mitochondrial"
   H2O + NAD + CoA + FAD + Butyryl-CoA → Hydrogen Ion + NADH + 2 Acetyl-CoA + FADH  (mitochondrion)
   Genes: ACADS and ECHS1 and HADH and ACAA2

3304. Transport of 11-Octadecenoyl Carnitine into the Mitochondrial Matrix
   CoA + Vaccenyl carnitine ⇌ L-Carnitine + 11-Octadecenoyl Coenzyme A  (mitochondrion)
   Genes: CPT2

3305. "2, 6 Dimethylheptanoly Coenzyme A Carnitine Transferase"
   CoA + "2,6 Dimethylheptanoyl carnitine" ⇌ L-Carnitine + "2,6 Dimethylheptanoyl Coenzyme A"  (mitochondrion)

3306. Carnitine Fatty-Acyl Transferase
   CoA + Heptadecanoyl carnitine ⇌ L-Carnitine + Heptadecanoyl Coenzyme A  (mitochondrion)
   Genes: CPT2

3307. Pentadecanoate Transport into the Mitochondria
   CoA + Pentadecanoylcarnitine ⇌ L-Carnitine + Pentadecanoyl Coenzyme A  (mitochondrion)
   Genes: CPT2

3308. Beta Oxidation of Long Chain Fatty Acid (Odd Chain)
   6 H2O + 6 NAD + 6 CoA + 6 FAD + Pentadecanoyl Coenzyme A → 6 Hydrogen Ion + 6 NADH + 6 Acetyl-CoA + Propionyl-CoA + 6 FADH  (mitochondrion)
   Genes: ACADS or ACADM

3309. "Fatty Acid Beta Oxidation (C15->C13), Mitochondrial"
   H2O + NAD + CoA + FAD + Pentadecanoyl Coenzyme A → Hydrogen Ion + NADH + Acetyl-CoA + FADH + Tridecanoyl Coenzyme A  (mitochondrion)
   Genes: ACADVL and HADHA and HADHB

3310. "Fatty Acid Beta Oxidation (C13->C11), Mitochondrial"
   H2O + NAD + CoA + FAD + Tridecanoyl Coenzyme A → Hydrogen Ion + NADH + Acetyl-CoA + FADH + Undecanoyl Coenzyme A  (mitochondrion)
   Genes: ACADVL and HADHA and HADHB

3311. "Fatty Acid Beta Oxidation (C11->C9), Mitochondrial"
   H2O + NAD + CoA + FAD + Undecanoyl Coenzyme A → Hydrogen Ion + NADH + Acetyl-CoA + FADH + Nonanoyl Coenzyme A  (mitochondrion)
   Genes: ACADM and ECHS1 and HADH and ACAA2

3312. "Fatty Acid Beta Oxidation (C9->C7), Mitochondrial"
   H2O + NAD + CoA + FAD + Nonanoyl Coenzyme A → Hydrogen Ion + NADH + Acetyl-CoA + FADH + Heptanoyl Coenzyme A  (mitochondrion)
   Genes: ACADM and ECHS1 and HADH and ACAA2

3313. "Fatty Acid Beta Oxidation (C7->C5), Mitochondrial"
   H2O + NAD + CoA + FAD + Heptanoyl Coenzyme A → Hydrogen Ion + NADH + Acetyl-CoA + FADH + Pentanoyl Coenzyme A  (mitochondrion)
   Genes: ACADM and ECHS1 and HADH and ACAA2

3314. "Fatty Acid Beta Oxidation (C5->C3), Mitochondrial"
   H2O + NAD + CoA + FAD + Pentanoyl Coenzyme A → Hydrogen Ion + NADH + Acetyl-CoA + Propionyl-CoA + FADH  (mitochondrion)
   Genes: ACADS and ECHS1 and HADH and ACAA2

3315. Beta Oxidation of Long Chain Fatty Acid (Odd Chain)
   7 H2O + 7 NAD + 7 CoA + 7 FAD + Heptadecanoyl Coenzyme A → 7 Hydrogen Ion + 7 NADH + 7 Acetyl-CoA + Propionyl-CoA + 7 FADH  (mitochondrion)
   Genes: ACADM

3316. "Fatty Acid Beta Oxidation (C17->C15), Mitochondrial"
   H2O + NAD + CoA + FAD + Heptadecanoyl Coenzyme A → Hydrogen Ion + NADH + Acetyl-CoA + FADH + Pentadecanoyl Coenzyme A  (mitochondrion)
   Genes: ACADVL and HADHA and HADHB

3317. Beta Oxidation Fatty Acid, EC 4.2.1.74
   5 H2O + 5 NAD + 5 CoA + 4 FAD + 11-Octadecenoyl Coenzyme A → 5 Hydrogen Ion + 5 NADH + 5 Acetyl-CoA + 4 FADH + Octanoyl-CoA  (mitochondrion)
   Genes: ACADS or ACADM

3318. Acyl-CoA Oxidase
   Ubiquinone-1 + Octanoyl-CoA → QH2 + (2E)-Octenoyl-CoA  (mitochondrion)
   Genes: ACOX3 or ACOX1

3319. (S)-Hydroxyoctanoyl Coenzyme A Hydro-Lyase
   H2O + (2E)-Octenoyl-CoA → (S)-Hydroxyoctanoyl-CoA  (mitochondrion)
   Genes: HADHA and EHHADH and ECHS1

3320. (S)-Hydroxyoctanoyl Coenzyme A:NAD+ Oxidoreductase
   NAD + (S)-Hydroxyoctanoyl-CoA → Hydrogen Ion + NADH + 3-Oxooctanoyl-CoA  (mitochondrion)
   Genes: HADHA and EHHADH and HADH

3321. Hexanoyl Coenzyme A:Acetyl Coenzyme A C-Acyltransferase
   CoA + 3-Oxooctanoyl-CoA → Acetyl-CoA + Hexanoyl-CoA  (mitochondrion)
   Genes: (ACAA2 and HADHB) or (HADHB and ACAA1)

3322. "Fatty Acid Beta Oxidation (C6->C4), Mitochondrial"
   H2O + NAD + CoA + FAD + Hexanoyl-CoA → Hydrogen Ion + NADH + Acetyl-CoA + FADH + Butyryl-CoA  (mitochondrion)
   Genes: ACADM and ECHS1 and HADH and ACAA2

3323. Transport of Hexanoyl Coenzyme A (N-C6:0CoA) from Mitochondria into Cytosol
   Hexanoyl-CoA [mitochondrion] → Hexanoyl-CoA [cytosol]
   Genes: DBI

3324. Production of Hexanoylcarnitine
   L-Carnitine + Hexanoyl-CoA ⇌ CoA + Hexanoyl Carnitine  (cytosol)
   Genes: CPT1A or CPT1B or CPT1C

3325. Transport of Hexanoyl Carnitine into the Extra Cellular Fluid
   Hexanoyl Carnitine [cytosol] → Hexanoyl Carnitine [extracellular space]

3326. Formation of Hexanoic Acid
   H2O + Hexanoyl-CoA → Hydrogen Ion + CoA + Caproate (6:0)  (cytosol)

3327. RE3106C
   Hydrogen Ion + NADPH + "Eicosa-2E,8Z,11Z,14Z,17Z-Pentaenoyl Coenzyme A" ⇌ NADP + Eicosatetranoyl coenzyme A  (cytosol)

3328. Carnitine O-Palmitoyltransferase
   L-Carnitine + Eicosatetranoyl coenzyme A ⇌ CoA + "8Z,11Z,14Z,17Z-Eicosatetraenoylcarnitine"  (cytosol)
   Genes: CPT1B or CPT1B or CPT1B or CPT1C or CPT1A or CPT1B

3329. "Transport of 8Z,11Z,14Z,17Z-Eicosatetraenoylcarnitine, Mitochondrial"
   "8Z,11Z,14Z,17Z-Eicosatetraenoylcarnitine" [cytosol] ⇌ "8Z,11Z,14Z,17Z-Eicosatetraenoylcarnitine" [mitochondrion]
   Genes: SLC25A20

3330. RE3110C
   Hydrogen Ion + Stearidonoyl CoA + Malonyl-CoA → CO2 + CoA + "3-Keto-Eicosa-8,11,14,17-All-Cis-Tetraenoyl Coenzyme A"  (cytosol)
   Genes: ELOVL4 or ELOVL6 or ELOVL5 or ELOVL2

3331. RE3112C
   Hydrogen Ion + NADPH + "3-Keto-Eicosa-8,11,14,17-All-Cis-Tetraenoyl Coenzyme A" ⇌ NADP + "3(S)-Hydroxy-All-Cis-8,11,14,17-Eicosatetraenoyl Coenzyme A"  (cytosol)

3332. RE3113C
   "3(S)-Hydroxy-All-Cis-8,11,14,17-Eicosatetraenoyl Coenzyme A" ⇌ H2O + "Eicosa-2E,8Z,11Z,14Z,17Z-Pentaenoyl Coenzyme A"  (cytosol)

3333. RE3119C
   Hydrogen Ion + NADPH + "2-Trans-7,10,13,16,19-All-Cis-Docosahexaenoyl Coenzyme A" ⇌ NADP + Clupanodonyl CoA  (cytosol)

3334. RE3120C
   Hydrogen Ion + "(5Z,8Z,11Z,14Z,17Z)-Icosapentaenoyl-CoA" + Malonyl-CoA → CO2 + CoA + "3-Oxo-Docosa-7,10,13,16,19-All-Cis-Pentaenoyl Coenzyme A"  (cytosol)
   Genes: ELOVL4 or ELOVL6 or ELOVL5 or ELOVL2

3335. RE3121C
   Hydrogen Ion + NADPH + "3-Oxo-Docosa-7,10,13,16,19-All-Cis-Pentaenoyl Coenzyme A" ⇌ NADP + "3(S)-Hydroxy-Docosa-7,10,13,16,19-All-Cis-Pentaenoyl Coenzyme A"  (cytosol)

3336. RE3122C
   "3(S)-Hydroxy-Docosa-7,10,13,16,19-All-Cis-Pentaenoyl Coenzyme A" ⇌ H2O + "2-Trans-7,10,13,16,19-All-Cis-Docosahexaenoyl Coenzyme A"  (cytosol)

3337. RE3151C
   Hydrogen Ion + Arachidonyl-CoA + Malonyl-CoA → CO2 + CoA + "3-Oxo-Docosa-7,10,13,16-All-Cis-Tetraenoyl Coenzyme A"  (cytosol)
   Genes: ELOVL4 or ELOVL6 or ELOVL5 or ELOVL2

3338. RE3152C
   Hydrogen Ion + NADPH + "3-Oxo-Docosa-7,10,13,16-All-Cis-Tetraenoyl Coenzyme A" ⇌ NADP + "3(S)-Hydroxy-Docosa-7,10,13,16-All-Cis-Tetraenoyl Coenzyme A"  (cytosol)

3339. RE3153C
   "3(S)-Hydroxy-Docosa-7,10,13,16-All-Cis-Tetraenoyl Coenzyme A" ⇌ H2O + "2E,7Z,10Z,13Z,16Z-Docosapentaenoyl Coenzyme A"  (cytosol)

3340. RE3161C
   Hydrogen Ion + Linoleoyl-CoA + Malonyl-CoA → CO2 + CoA + "3-Oxoeicosa-Cis,Cis-11,14-Dienoyl Coenzyme A"  (cytosol)
   Genes: ELOVL4 or ELOVL6 or ELOVL5 or ELOVL2

3341. RE3162C
   Hydrogen Ion + NADPH + "3-Oxoeicosa-Cis,Cis-11,14-Dienoyl Coenzyme A" ⇌ NADP + "(3S)-Hydroxy-Eicosa-Cis,Cis-11,14-Dienoyl Coenzyme A"  (cytosol)

3342. RE3163C
   "(3S)-Hydroxy-Eicosa-Cis,Cis-11,14-Dienoyl Coenzyme A" ⇌ H2O + "Trans,Cis,Cis-2,11,14-Eicosatrienoyl Coenzyme A"  (cytosol)

3343. RE3164C
   Hydrogen Ion + NADPH + "Trans,Cis,Cis-2,11,14-Eicosatrienoyl Coenzyme A" ⇌ NADP + "(11Z,14Z)-Icosadienoyl Coenzyme A"  (cytosol)

3344. "Acylcoa Hydrolase, Cis, Cis-11, 14-Eicosadienoyl Coenzyme A"
   H2O + "(11Z,14Z)-Icosadienoyl Coenzyme A" → Hydrogen Ion + CoA + Eicosadienoic acid  (cytosol)

3345. Production of Glutaryl Carnitine
   Hydrogen Ion + L-Carnitine + Glutaryl-CoA ⇌ CoA + Glutaryl Carnitine  (cytosol)
   Genes: CPT1A or CPT1B or CPT1C

3346. Transport of Glutaryl Carnitine into the Extra Cellular Fluid
   Glutaryl Carnitine [cytosol] → Glutaryl Carnitine [extracellular space]

3347. "Hydrolysis of Trans, Cis, Cis-2, 11, 14-Eicosatrienoyl Coenzyme A to Trans, Cis, Cis-2, 11, 14-Eicosatrienoic Acid"
   H2O + "Trans,Cis,Cis-2,11,14-Eicosatrienoyl Coenzyme A" → Hydrogen Ion + CoA + "Trans,Cis,Cis-2,11,14-Eicosatrienoic Acid"  (cytosol)
   Genes: ACOT1 or ACOT7 or ACOT11 or ACOT13

3348. "Fatty Acid Beta Oxidation (C8->C6), Mitochondrial"
   H2O + NAD + CoA + FAD + Octanoyl-CoA → Hydrogen Ion + NADH + Acetyl-CoA + FADH + Hexanoyl-CoA  (mitochondrion)
   Genes: ACADM and ECHS1 and HADH and ACAA2

3349. "Fatty Acid Beta Oxidation (C18:1->C16:1), Mitochondrial"
   H2O + NAD + CoA + FAD + 11-Octadecenoyl Coenzyme A → Hydrogen Ion + NADH + Acetyl-CoA + FADH + Palmitoleyl CoA  (mitochondrion)
   Genes: ACADVL and HADHA and HADHB

3350. Beta Oxidation Fatty Acid
   4 H2O + 4 NAD + 4 CoA + 3 FAD + Palmitoleyl CoA → 4 Hydrogen Ion + 4 NADH + 4 Acetyl-CoA + 3 FADH + Octanoyl-CoA  (mitochondrion)
   Genes: ACADS or ACADM

3351. "Fatty Acid Beta Oxidation (C16:1->C14:1), Mitochondrial"
   H2O + NAD + CoA + FAD + Palmitoleyl CoA → Hydrogen Ion + NADH + Acetyl-CoA + FADH + 7-Tetradecenoyl Coenzyme A  (mitochondrion)
   Genes: ACADVL and HADHA and HADHB

3352. "Fatty Acid Beta Oxidation (C14:1->C12:1), Mitochondrial"
   H2O + NAD + CoA + FAD + 7-Tetradecenoyl Coenzyme A → Hydrogen Ion + NADH + Acetyl-CoA + FADH + 5-Dodecenoyl Coenzyme A  (mitochondrion)
   Genes: ACADVL and HADHA and HADHB

3353. "Fatty Acid Beta Oxidation (C12:1->C10:1), Mitochondrial"
   H2O + NAD + CoA + FAD + 5-Dodecenoyl Coenzyme A → Hydrogen Ion + NADH + Acetyl-CoA + FADH + 3-Decenoyl Coenzyme A  (mitochondrion)
   Genes: ACADM and ECHS1 and HADH and ACAA2

3354. "Fatty Acid Beta Oxidation (C14:1->C14:1Oh), Mitochondrial"
   H2O + FAD + 7-Tetradecenoyl Coenzyme A → FADH + 3-Hydroxy Tetradecenoyl-7 Coenzyme A  (mitochondrion)
   Genes: ACADVL and HADHA

3355. Transport of 3-Hydroxytetradecenoyl Coenzyme A from Mitochondria into Cytosol
   3-Hydroxy Tetradecenoyl-7 Coenzyme A [mitochondrion] ⇌ 3-Hydroxy Tetradecenoyl-7 Coenzyme A [cytosol]
   Genes: DBI

3356. Production of 3-Hydroxytetradecenoyl Carnitine
   L-Carnitine + 3-Hydroxy Tetradecenoyl-7 Coenzyme A ⇌ CoA + 3-Hydroxy Tetradecenoyl-7-Carnitine  (cytosol)
   Genes: CPT1A or CPT1B or CPT1C

3357. Excretion of 3-Hydroxy Tetradecenoyl-7-Carnitine
   3-Hydroxy Tetradecenoyl-7-Carnitine [cytosol] → 3-Hydroxy Tetradecenoyl-7-Carnitine [extracellular space]

3358. Production of 3-Hydroxyhexadecenoylcoa
   H2O + FAD + Palmitoleyl CoA → FADH + 3-Hydroxyhexadecenoyl Coenzyme A  (mitochondrion)
   Genes: ACADVL and HADHA

3359. Transport of 3-Hydroxyhexadecenoylcoa from Mitochondria into the Cytosol
   3-Hydroxyhexadecenoyl Coenzyme A [mitochondrion] ⇌ 3-Hydroxyhexadecenoyl Coenzyme A [cytosol]
   Genes: DBI

3360. Production of 3-Hydroxyhexadecenoylcarnitine
   L-Carnitine + 3-Hydroxyhexadecenoyl Coenzyme A ⇌ CoA + 3-Hydroxyhexadecenoylcarnitine  (cytosol)
   Genes: CPT1A or CPT1B or CPT1C

3361. Transport of 3-Hydroxyhexadecenoyl Carnitine into Extra Cellular Space
   3-Hydroxyhexadecenoylcarnitine [cytosol] → 3-Hydroxyhexadecenoylcarnitine [extracellular space]

3362. Beta Oxidation of Long Chain Fatty Acid
   H2O + NAD + CoA + "4,8 Dimethylnonanoyl Coenzyme A" → Hydrogen Ion + NADH + Acetyl-CoA + "2,6 Dimethylheptanoyl Coenzyme A"  (mitochondrion)
   Genes: ACADM

3363. Carnitine O-Palmitoyltransferase
   L-Carnitine + trans-Octadec-2-enoyl-CoA ⇌ CoA + Elaidic carnitine  (cytosol)
   Genes: CPT1B or CPT1B or CPT1B or CPT1C or CPT1A or CPT1B

3364. "Transport of (9E)-Octadecenoylcarnitine, Mitochondrial"
   Elaidic carnitine [cytosol] ⇌ Elaidic carnitine [mitochondrion]
   Genes: SLC25A20

3365. Carnitine O-Palmitoyltransferase, EC 2.3.1.21
   L-Carnitine + Elaidic acid ⇌ CoA + Elaidic carnitine  (cytosol)
   Genes: CPT1A or CPT1C or CPT1B

3366. Carnitine O-Palmitoyltransferase
   L-Carnitine + "(6Z,9Z)-Octadecadienoyl Coenzyme A" ⇌ CoA + "6Z,9Z-Octadecadienoylcarnitine"  (cytosol)
   Genes: CPT1B or CPT1B or CPT1B or CPT1C or CPT1A or CPT1B

3367. Transport into the Mitochondria (Carnitine)
   "6Z,9Z-Octadecadienoylcarnitine" [cytosol] ⇌ "6Z,9Z-Octadecadienoylcarnitine" [mitochondrion]
   Genes: SLC25A20

3368. Carnitine O-Palmitoyltransferase
   L-Carnitine + Linoleoyl-CoA ⇌ CoA + Linoleyl carnitine  (cytosol)
   Genes: CPT1B or CPT1B or CPT1B or CPT1C or CPT1A or CPT1B

3369. Transport into the Mitochondria (Carnitine)
   Linoleyl carnitine [cytosol] ⇌ Linoleyl carnitine [mitochondrion]
   Genes: SLC25A20

3370. Carnitine O-Palmitoyltransferase
   L-Carnitine + Alpha-Linolenoyl-CoA ⇌ CoA + Alpha-linolenyl carnitine  (cytosol)
   Genes: CPT1B or CPT1B or CPT1B or CPT1C or CPT1A or CPT1B

3371. Transport into the Mitochondria (Carnitine)
   Alpha-linolenyl carnitine [cytosol] ⇌ Alpha-linolenyl carnitine [mitochondrion]
   Genes: SLC25A20

3372. Carnitine O-Palmitoyltransferase
   L-Carnitine + Gamma-linolenoyl-CoA ⇌ CoA + Gamma-linolenyl carnitine  (cytosol)
   Genes: CPT1B or CPT1B or CPT1B or CPT1C or CPT1A or CPT1B

3373. Transport into the Mitochondria (Carnitine)
   Gamma-linolenyl carnitine [cytosol] ⇌ Gamma-linolenyl carnitine [mitochondrion]
   Genes: SLC25A20

3374. Carnitine Fatty-Acyl Transferase
   L-Carnitine + R Total 3 Coenzyme A ⇌ CoA + R Total 3 Carnitine  (cytosol)
   Genes: CPT1B or CPT1B or CPT1B or CPT1A or CPT1C or CPT1B

3375. R Group Transport into the Mitochondria
   R Total 3 Carnitine [cytosol] ⇌ R Total 3 Carnitine [mitochondrion]
   Genes: SLC25A20

3376. Carnitine O-Palmitoyltransferase
   L-Carnitine + Stearidonoyl CoA ⇌ CoA + "6Z,9Z,12Z,15Z-Octadecatetraenoylcarnitine"  (cytosol)
   Genes: CPT1B or CPT1B or CPT1B or CPT1C or CPT1A or CPT1B

3377. Transport into the Mitochondria (Carnitine)
   "6Z,9Z,12Z,15Z-Octadecatetraenoylcarnitine" [cytosol] ⇌ "6Z,9Z,12Z,15Z-Octadecatetraenoylcarnitine" [mitochondrion]
   Genes: SLC25A20

3378. Carnitine O-Palmitoyltransferase
   L-Carnitine + "(9Z,12Z,15Z,18Z,21Z)-Tetracosapentaenoyl Coenzyme A" ⇌ CoA + "9Z,12Z,15Z,18Z,21Z-Tetracosapentaenoylcarnitine"  (cytosol)
   Genes: CPT1B or CPT1B or CPT1B or CPT1C or CPT1A or CPT1B

3379. Transport into the Mitochondria (Carnitine)
   "9Z,12Z,15Z,18Z,21Z-Tetracosapentaenoylcarnitine" [cytosol] ⇌ "9Z,12Z,15Z,18Z,21Z-Tetracosapentaenoylcarnitine" [mitochondrion]
   Genes: SLC25A20

3380. Carnitine O-Palmitoyltransferase
   L-Carnitine + "Tetracosapentaenoyl coenzyme A, n-6" ⇌ CoA + "6Z,9Z,12Z,15Z,18Z-Tetracosapentaenoylcarnitine"  (cytosol)
   Genes: CPT1B or CPT1B or CPT1B or CPT1C or CPT1A or CPT1B

3381. Transport into the Mitochondria (Carnitine)
   "6Z,9Z,12Z,15Z,18Z-Tetracosapentaenoylcarnitine" [cytosol] ⇌ "6Z,9Z,12Z,15Z,18Z-Tetracosapentaenoylcarnitine" [mitochondrion]
   Genes: SLC25A20

3382. Carnitine O-Palmitoyltransferase
   L-Carnitine + Tetracosatetraenoyl CoA ⇌ CoA + "9Z,12Z,15Z,18Z-Tetracosatetraenoylcarnitine"  (cytosol)
   Genes: CPT1B or CPT1B or CPT1B or CPT1C or CPT1A or CPT1B

3383. Transport into the Mitochondria (Carnitine)
   "9Z,12Z,15Z,18Z-Tetracosatetraenoylcarnitine" [cytosol] ⇌ "9Z,12Z,15Z,18Z-Tetracosatetraenoylcarnitine" [mitochondrion]
   Genes: SLC25A20

3384. Carnitine O-Palmitoyltransferase
   L-Carnitine + "(5Z,8Z,11Z,14Z,17Z)-Icosapentaenoyl-CoA" ⇌ CoA + "5Z,8Z,11Z,14Z,17Z-Eicosapentaenoylcarnitine"  (cytosol)
   Genes: CPT1B or CPT1B or CPT1B or CPT1C or CPT1A or CPT1B

3385. Transport into the Mitochondria (Carnitine)
   "5Z,8Z,11Z,14Z,17Z-Eicosapentaenoylcarnitine" [cytosol] ⇌ "5Z,8Z,11Z,14Z,17Z-Eicosapentaenoylcarnitine" [mitochondrion]
   Genes: SLC25A20

3386. Production of Decanoylcarnitine
   L-Carnitine + Decanoyl-CoA (n-C10:0CoA) ⇌ CoA + Decanoylcarnitine  (cytosol)
   Genes: CPT1A or CPT1B or CPT1C

3387. Transport of Decanoyl Carnitine into Extra Cellular Space
   Decanoylcarnitine [cytosol] → Decanoylcarnitine [extracellular space]

3388. Production of Sebacoylcarnitine
   L-Carnitine + Sebacoyl Coenzyme A ⇌ CoA + Sebacoyl Carnitine  (cytosol)
   Genes: CPT1A or CPT1B or CPT1C

3389. Transport of Sebacoyl Carnitine into Cytosol
   Sebacoyl Carnitine [compartment x] ⇌ Sebacoyl Carnitine [cytosol]
   Genes: SLC25A20

3390. Production of 3-Ohdecanoylcarnitinec
   L-Carnitine + (S)-Hydroxydecanoyl-CoA ⇌ CoA + 3-Hydroxydecanoylcarnitine  (cytosol)
   Genes: CPT1A or CPT1B or CPT1C

3391. Transport of 3-Hydroxydecanoyl Carnitine into Extra Cellular Space
   3-Hydroxydecanoylcarnitine [cytosol] → 3-Hydroxydecanoylcarnitine [extracellular space]

3392. Production of Dodecanoylcarnitine
   L-Carnitine + Lauroyl-CoA ⇌ CoA + Lauroyl Carnitine  (cytosol)
   Genes: CPT1A or CPT1B or CPT1C

3393. Transport of Lauroyl Carnitine into Extra Cellular Space
   Lauroyl Carnitine [cytosol] → Lauroyl Carnitine [extracellular space]

3394. Production of 3-Ohdodecanoylcarnitinec
   L-Carnitine + (S)-3-Hydroxydodecanoyl-CoA ⇌ CoA + 3-Hydroxydodecanoylcarnitine  (cytosol)
   Genes: CPT1A or CPT1B or CPT1C

3395. Transport of 3-Hydroxydodecanoyl Carnitine into Extra Cellular Space
   3-Hydroxydodecanoylcarnitine [cytosol] → 3-Hydroxydodecanoylcarnitine [extracellular space]

3396. Production of Myristoylcarnitine
   L-Carnitine + Tetradecanoyl-CoA ⇌ CoA + Tetradecenoylcarnitine  (cytosol)
   Genes: CPT1A or CPT1B or CPT1C

3397. Transport into the Mitochondria (Carnitine)
   Tetradecenoylcarnitine [cytosol] ⇌ Tetradecenoylcarnitine [mitochondrion]
   Genes: SLC25A20

3398. Production of 3-Hydroxytetradeca Dienoyl Carnitine
   L-Carnitine + "3-Hydroxy Trans5,8Tetradecadienoyl Coenzyme A" ⇌ CoA + "3-Hydroxy Trans5,8Tetradecadienoyl Carnitine"  (cytosol)
   Genes: CPT1A or CPT1B or CPT1C

3399. "Excretion of 3-Hydroxy Trans5,8Tetradecadienoyl Carnitine"
   "3-Hydroxy Trans5,8Tetradecadienoyl Carnitine" [cytosol] → "3-Hydroxy Trans5,8Tetradecadienoyl Carnitine" [extracellular space]

3400. Production of 3-Hydroxytetradecanoylcarnitine
   L-Carnitine + (S)-3-Hydroxytetradecanoyl-CoA ⇌ CoA + 3-Hydroxy-Tetradecanoyl Carnitine  (cytosol)
   Genes: CPT1A or CPT1B or CPT1C

3401. Transport of 3-Hydroxy-Tetradecanoyl Carnitine into Extra Cellular Space
   3-Hydroxy-Tetradecanoyl Carnitine [cytosol] → 3-Hydroxy-Tetradecanoyl Carnitine [extracellular space]

3402. Production of 3-Hydroxy Hexadecadienoyl Carnitine
   L-Carnitine + "3-Hydroxy Trans7,10-Hexadecadienoyl Coenzyme A" ⇌ CoA + "3-Hydroxy Trans7,10-Hexadecadienoyl Carnitine"  (cytosol)
   Genes: CPT1A or CPT1B or CPT1C

3403. "Excretion of 3-Hydroxy Trans7,10-Hexadecadienoyl Carnitine"
   "3-Hydroxy Trans7,10-Hexadecadienoyl Carnitine" [cytosol] → "3-Hydroxy Trans7,10-Hexadecadienoyl Carnitine" [extracellular space]

3404. Production of Hexadecanedioylcarnitine
   L-Carnitine + Hexadecanedioyl Coenzyme A ⇌ CoA + Hexadecanedioic Acid Mono-L-Carnitine Ester  (cytosol)
   Genes: CPT1A or CPT1B or CPT1C

3405. Transport of Hexadecanedioic Acid Mono-L-Carnitine Ester into Extra Cellular Space
   Hexadecanedioic Acid Mono-L-Carnitine Ester [cytosol] → Hexadecanedioic Acid Mono-L-Carnitine Ester [extracellular space]

3406. Production of 3-Hydroxyhexadecanoylcarnitinec
   L-Carnitine + 3-Hydroxyhexadecanoyl Coenzyme A ⇌ CoA + 3-Hydroxyhexadecanoylcarnitine  (cytosol)
   Genes: CPT1A or CPT1B or CPT1C

3407. Transport of 3-Hydroxyhexadecanoyl Carnitine into Extra Cellular Space
   3-Hydroxyhexadecanoylcarnitine [cytosol] → 3-Hydroxyhexadecanoylcarnitine [extracellular space]

3408. Production of 3-Hydroxyoctadecadienoylcarnitine
   L-Carnitine + 3-Hydroxyoctadecadienoyl Coenzyme A ⇌ CoA + 3-Hydroxyoctadecadienoylcarnitine  (cytosol)
   Genes: CPT1A or CPT1B or CPT1C

3409. Transport of 3-Hydroxyoctadecadienoyl Carnitine into Extra Cellular Space
   3-Hydroxyoctadecadienoylcarnitine [cytosol] → 3-Hydroxyoctadecadienoylcarnitine [extracellular space]

3410. Production of 3-Hydroxyoctadecanoylcarnitine
   L-Carnitine + (S)-3-Hydroxyoctadecanoyl Coenzyme A ⇌ CoA + 3-Hydroxyoctadecanoyl Carnitine  (cytosol)
   Genes: CPT1A or CPT1B or CPT1C

3411. Transport of 3-Hydroxyoctadecanoyl Carnitine into Extra Cellular Space
   3-Hydroxyoctadecanoyl Carnitine [cytosol] → 3-Hydroxyoctadecanoyl Carnitine [extracellular space]

3412. Production of Propionylcarnitine
   Propionyl-CoA + L-Carnitine ⇌ CoA + Propionylcarnitine  (cytosol)
   Genes: CPT1A or CPT1B or CPT1C

3413. Production of 3-Hydroxybytyryl Carnitinec
   L-Carnitine + 3-Hydroxybutyryl-CoA ⇌ CoA + 3-Hydroxy Butyryl Carnitine  (cytosol)
   Genes: CPT1A or CPT1B or CPT1C

3414. Transport of 3-Hydroxy Butyryl Carnitine into Extra Cellular Space
   3-Hydroxy Butyryl Carnitine [cytosol] → 3-Hydroxy Butyryl Carnitine [extracellular space]

3415. Production of Isovalerylcarnitine
   L-Carnitine + Isovaleryl-CoA ⇌ CoA + Isovaleryl Carnitine  (cytosol)
   Genes: CPT1A or CPT1B or CPT1C

3416. Transport of Isovaleryl Carnitine into the Extra Cellular Space
   Isovaleryl Carnitine [cytosol] → Isovaleryl Carnitine [extracellular space]

3417. Production of Tiglylcarnitine
   L-Carnitine + Tiglyl-CoA ⇌ CoA + Tiglyl Carnitine  (cytosol)
   Genes: CPT1A or CPT1B or CPT1C

3418. Transport of Tiglyl Carnitine into the Extra Cellular Fluid
   Tiglyl Carnitine [cytosol] → Tiglyl Carnitine [extracellular space]

3419. Production of Adipoylcarnitine
   L-Carnitine + Adipoyl Coenzyme A ⇌ CoA + Adipoyl Carnitine  (cytosol)
   Genes: CPT1A or CPT1B or CPT1C

3420. Transport of Adipoyl Carnitine into Cytosol
   Adipoyl Carnitine [compartment x] ⇌ Adipoyl Carnitine [cytosol]
   Genes: SLC25A20

3421. Transport of Adipoyl Carnitine into the Extra Cellular Fluid
   Adipoyl Carnitine [cytosol] → Adipoyl Carnitine [extracellular space]

3422. Production of Octanoylcarnitine
   L-Carnitine + Octanoyl-CoA ⇌ CoA + L-Octanoylcarnitine  (cytosol)
   Genes: CPT1A or CPT1B or CPT1C

3423. Production of Suberylcarnitine
   L-Carnitine + Suberyl Coenzyme A ⇌ CoA + Suberyl Carnitine  (cytosol)
   Genes: CPT1A or CPT1B or CPT1C

3424. Transport of Suberyl Carnitine into Cytosol
   Suberyl Carnitine [compartment x] ⇌ Suberyl Carnitine [cytosol]
   Genes: SLC25A20

3425. Formation of Dodecanedioyl Carnitine
   L-Carnitine + Dodecanedioyl Coenzyme A ⇌ CoA + Dodecanedioyl Carnitine  (cytosol)
   Genes: CPT1A or CPT1B or CPT1C

3426. Transport of Dodecanedioyl Carnitine into Cytosol
   Dodecanedioyl Carnitine [compartment x] ⇌ Dodecanedioyl Carnitine [cytosol]
   Genes: SLC25A20

3427. Malonylcoa->Malonylcarnitine
   L-Carnitine + Malonyl-CoA ⇌ CoA + Malonyl Carnitine  (cytosol)
   Genes: CPT1A or CPT1B or CPT1C

3428. Transport of Malonyl Carnitine into Extra Cellular Space
   Malonyl Carnitine [cytosol] → Malonyl Carnitine [extracellular space]

3429. Succ->C4Dcc
   L-Carnitine + Succinyl-CoA ⇌ CoA + Succinyl Carnitine  (cytosol)
   Genes: CPT1A or CPT1B or CPT1C

3430. Transport of Succinyl Carnitine into Cytosol
   Succinyl Carnitine [compartment x] ⇌ Succinyl Carnitine [cytosol]
   Genes: SLC25A20

3431. Transport of Succinyl Carnitine into the Extra Cellular Space
   Succinyl Carnitine [cytosol] → Succinyl Carnitine [extracellular space]

3432. (3-Hydroxyisovalerylcoa->3-Hydroxyisovalerylcarnitine)
   L-Carnitine + 3-Hydroxyisovaleryl Coenzyme A ⇌ CoA + 3-Hydroxy-Isovaleryl Carnitine  (cytosol)
   Genes: CPT1A or CPT1B or CPT1C

3433. Transport of 3-Hydroxy-Isovaleryl Carnitine into Extra Cellular Space
   3-Hydroxy-Isovaleryl Carnitine [cytosol] → 3-Hydroxy-Isovaleryl Carnitine [extracellular space]

3434. Beta Oxidation of Long Chain Fatty Acid
   6 H2O + 6 NAD + 6 CoA + 6 FAD + Tetradecanoyl-CoA → 6 Hydrogen Ion + 6 NADH + 7 Acetyl-CoA + 6 FADH  (mitochondrion)
   Genes: ACADS or ACADM

3435. Acyl-CoA Oxidase
   Ubiquinone-1 + Tetradecanoyl-CoA → QH2 + (2E)-Tetradecenoyl Coenzyme A  (mitochondrion)
   Genes: ACOX3 or ACOX1

3436. (S)-3-Hydroxytetradecanoyl Coenzyme A Hydro-Lyase, EC 4.2.1.17
   H2O + (2E)-Tetradecenoyl Coenzyme A → (S)-3-Hydroxytetradecanoyl-CoA  (mitochondrion)
   Genes: HADHA and EHHADH and ECHS1

3437. (S)-3-Hydroxytetradecanoyl Coenzyme A:NAD+ Oxidoreductase, EC 1.1.1.35
   NAD + (S)-3-Hydroxytetradecanoyl-CoA → Hydrogen Ion + NADH + 3-Oxotetradecanoyl-CoA  (mitochondrion)
   Genes: HADHA and EHHADH and HADH

3438. Lauroyl Coenzyme A:Acetyl Coenzyme A C-Acyltransferase, EC 2.3.1.16
   CoA + 3-Oxotetradecanoyl-CoA → Acetyl-CoA + Lauroyl-CoA  (mitochondrion)
   Genes: (ACAA2 and HADHB) or (HADHB and ACAA1)

3439. Acyl-CoA Oxidase
   Ubiquinone-1 + Lauroyl-CoA → QH2 + (2E)-Dodecenoyl-CoA  (mitochondrion)
   Genes: ACOX3 or ACOX1

3440. "Fatty Acid Beta Oxidation (C12->C10), Mitochondrial"
   H2O + NAD + CoA + FAD + Lauroyl-CoA → Hydrogen Ion + NADH + Acetyl-CoA + FADH + Decanoyl-CoA (n-C10:0CoA)  (mitochondrion)
   Genes: ACADM and ECHS1 and HADH and ACAA2

3441. Acyl-CoA Oxidase
   Ubiquinone-1 + Decanoyl-CoA (n-C10:0CoA) → QH2 + (2E)-Decenoyl-CoA  (mitochondrion)
   Genes: ACOX3 or ACOX1

3442. "Fatty Acid Beta Oxidation (C10->Ohc10), Mitochondrial"
   H2O + FAD + Decanoyl-CoA (n-C10:0CoA) → FADH + (S)-Hydroxydecanoyl-CoA  (mitochondrion)
   Genes: ACADM and ECHS1

3443. Transport of (S)-3-Hydroxydecanoyl Coenzyme A from Mitochondria into the Cytosol
   (S)-Hydroxydecanoyl-CoA [mitochondrion] ⇌ (S)-Hydroxydecanoyl-CoA [cytosol]
   Genes: DBI

3444. "Fatty Acid Beta Oxidation (C10->C8), Mitochondrial"
   H2O + NAD + CoA + FAD + Decanoyl-CoA (n-C10:0CoA) → Hydrogen Ion + NADH + Acetyl-CoA + FADH + Octanoyl-CoA  (mitochondrion)
   Genes: ACADM and ECHS1 and HADH and ACAA2

3445. "Fatty Acid Beta Oxidation (C12->Ohc12), Mitochondrial"
   H2O + FAD + Lauroyl-CoA → FADH + (S)-3-Hydroxydodecanoyl-CoA  (mitochondrion)
   Genes: ACADM and ECHS1

3446. Transport of (S)-3-Hydroxydodecanoyl Coenzyme A from Mitochondria into the Cytosol
   (S)-3-Hydroxydodecanoyl-CoA [mitochondrion] ⇌ (S)-3-Hydroxydodecanoyl-CoA [cytosol]
   Genes: DBI

3447. Transport of (S)-3-Hydroxytetradecanoyl Coenzyme A from Mitochondria into the Cytosol
   (S)-3-Hydroxytetradecanoyl-CoA [mitochondrion] ⇌ (S)-3-Hydroxytetradecanoyl-CoA [cytosol]
   Genes: DBI

3448. "Fatty Acid Beta Oxidation (C14->C12), Mitochondrial"
   H2O + NAD + CoA + FAD + Tetradecanoyl-CoA → Hydrogen Ion + NADH + Acetyl-CoA + FADH + Lauroyl-CoA  (mitochondrion)
   Genes: ACADVL and HADHA and HADHB

3449. "Fatty Acid Beta Oxidation (C14->C14Oh), Mitochondrial"
   H2O + FAD + Tetradecanoyl-CoA → FADH + (S)-3-Hydroxytetradecanoyl-CoA  (mitochondrion)
   Genes: ACADVL and HADHA

3450. "Fatty Acid Beta Oxidation (C18:4->C16:4), Mitochondrial"
   H2O + NAD + CoA + FAD + Stearidonoyl CoA → Hydrogen Ion + NADH + Acetyl-CoA + FADH + "4,7,10,13-Hexadecatetraenoyl Coenzyme A"  (mitochondrion)
   Genes: ACADVL and HADHA and HADHB

3451. Beta Oxidation of Fatty Acid
   5 H2O + 2 Oxygen + 5 NAD + 5 CoA + Gamma-linolenoyl-CoA → 5 Hydrogen Ion + 5 NADH + 5 Acetyl-CoA + 2 Hydrogen peroxide + Octanoyl-CoA  (mitochondrion)
   Genes: ACADM or ACADS

3452. "Fatty Acid Beta Oxidation (C18:3->C16:3), Mitochondrial"
   H2O + NAD + CoA + FAD + Gamma-linolenoyl-CoA → Hydrogen Ion + NADH + Acetyl-CoA + FADH + "4,7,10-Hexadecatrienoyl Coenzyme A"  (mitochondrion)
   Genes: ACADVL and HADHA and HADHB

3453. Beta Oxidation of Fatty Acid
   5 H2O + 5 NAD + 5 CoA + 2 FAD + Alpha-Linolenoyl-CoA → 5 Hydrogen Ion + 5 NADH + 5 Acetyl-CoA + 2 FADH + Octanoyl-CoA  (mitochondrion)
   Genes: ACADM or ACADS

3454. "Fatty Acid Beta Oxidation (C18:3->C16:3), Mitochondrial"
   H2O + NAD + CoA + FAD + Alpha-Linolenoyl-CoA → Hydrogen Ion + NADH + Acetyl-CoA + FADH + "7,10,13-Hexadecatrienoyl Coenzyme A"  (mitochondrion)
   Genes: ACADVL and HADHA and HADHB

3455. "Fatty Acid Beta Oxidation (C16:3->C14:3), Mitochondrial"
   H2O + NAD + CoA + FAD + "7,10,13-Hexadecatrienoyl Coenzyme A" → Hydrogen Ion + NADH + Acetyl-CoA + FADH + "5,8,11-Tetradecatrienoyl Coenzyme A"  (mitochondrion)
   Genes: ACADVL and HADHA and HADHB

3456. Beta Oxidation of Fatty Acid
   5 H2O + 5 NAD + 5 CoA + 3 FAD + Linoleoyl-CoA → 5 Hydrogen Ion + 5 NADH + 5 Acetyl-CoA + 3 FADH + Octanoyl-CoA  (mitochondrion)
   Genes: ACADM or ACADS

3457. "Fatty Acid Beta Oxidation (C18:2->C16:2), Mitochondrial"
   H2O + NAD + CoA + FAD + Linoleoyl-CoA → Hydrogen Ion + NADH + Acetyl-CoA + FADH + "7,10-Hexadecadienoyl Coenzyme A"  (mitochondrion)
   Genes: ACADVL and HADHA and HADHB

3458. "Fatty Acid Beta Oxidation (C16:2->C14:2), Mitochondrial"
   H2O + NAD + CoA + FAD + "7,10-Hexadecadienoyl Coenzyme A" → Hydrogen Ion + NADH + Acetyl-CoA + FADH + "5,8-Tetradecadienoyl Coenzyme A"  (mitochondrion)
   Genes: ACADVL and HADHA and HADHB

3459. "Fatty Acid Beta Oxidation (C14:2->C12:2), Mitochondrial"
   H2O + NAD + CoA + FAD + "5,8-Tetradecadienoyl Coenzyme A" → Hydrogen Ion + NADH + Acetyl-CoA + FADH + "3,6-Dodecadienoyl Coenzyme A"  (mitochondrion)
   Genes: ACADVL and HADHA and HADHB

3460. "Isomerization (C12:2), Mitochondrial"
   "3,6-Dodecadienoyl Coenzyme A" → "2,6-Dodecadienoyl Coenzyme A"  (mitochondrion)
   Genes: ECI1

3461. "Fatty Acid Beta Oxidation (C12:2->C10:1), Mitochondrial"
   H2O + NAD + CoA + "2,6-Dodecadienoyl Coenzyme A" → Hydrogen Ion + NADH + Acetyl-CoA + 4-Decenoyl Coenzyme A  (mitochondrion)
   Genes: ECHS1 and HADH and ACAA2

3462. "Fatty Acid Beta Oxidation (C18:2->C18:2Oh), Mitochondrial"
   H2O + FAD + Linoleoyl-CoA → FADH + 3-Hydroxyoctadecadienoyl Coenzyme A  (mitochondrion)
   Genes: ACADVL and HADHA

3463. Transport of 3-Hydroxyoctadecadienoyl Coenzyme A from Mitochondria into Cytosol
   3-Hydroxyoctadecadienoyl Coenzyme A [mitochondrion] ⇌ 3-Hydroxyoctadecadienoyl Coenzyme A [cytosol]
   Genes: DBI

3464. Beta Oxidation of Fatty Acid
   5 H2O + 5 NAD + 5 CoA + 3 FAD + "(6Z,9Z)-Octadecadienoyl Coenzyme A" → 5 Hydrogen Ion + 5 NADH + 5 Acetyl-CoA + 3 FADH + Octanoyl-CoA  (mitochondrion)
   Genes: ACADM or ACADS

3465. "Fatty Acid Beta Oxidation Trans (C18:2->C16:2), Mitochondrial"
   H2O + NAD + CoA + FAD + "(6Z,9Z)-Octadecadienoyl Coenzyme A" → Hydrogen Ion + NADH + Acetyl-CoA + FADH + "Trans7,10-Hexadecadienoyl Coenzyme A"  (mitochondrion)
   Genes: ACADVL and HADHA and HADHB

3466. "Fatty Acid Beta Oxidation (C16:2->C16:2Oh), Mitochondrial"
   H2O + FAD + "Trans7,10-Hexadecadienoyl Coenzyme A" → FADH + "3-Hydroxy Trans7,10-Hexadecadienoyl Coenzyme A"  (mitochondrion)
   Genes: ACADVL and HADHA

3467. "Transport of 3-Hydroxy Trans7, 10-Hexadecadienoylcoa from Mitochondria into Cytosol"
   "3-Hydroxy Trans7,10-Hexadecadienoyl Coenzyme A" [mitochondrion] ⇌ "3-Hydroxy Trans7,10-Hexadecadienoyl Coenzyme A" [cytosol]
   Genes: DBI

3468. "Fatty Acid Beta Oxidation Trans (C16:2->C14:2), Mitochondrial"
   H2O + NAD + CoA + FAD + "Trans7,10-Hexadecadienoyl Coenzyme A" → Hydrogen Ion + NADH + Acetyl-CoA + FADH + "Trans5,8Tetradecadienoyl Coenzyme A"  (mitochondrion)
   Genes: ACADVL and HADHA and HADHB